4-oxopentanoate degradation in an organism or community that the file does not name
Subsystem of GCA_000012845.1 (dienerlab/2026_strain_course), a genome-scale metabolic model of an organism or community that the file does not name. It holds 10 reactions and 4 genes.

1. Butanoate:CoA ligase (AMP-forming) (rxn00873_c0), EC 6.2.1.2, 6.2.1.3
   ATP + CoA + Butyrate => H+ + AMP + PPi + Butyryl-CoA  (cytosol)
   Genes: CP000140_1_2286 or CP000140_1_2777 or CP000140_1_2794

2. (3R)-3-Hydroxyacyl-CoA:NADP+ oxidoreductase (rxn06038_c0), EC 1.1.1.36
   NADP + (R)-3-Hydroxyacyl-CoA <=> H+ + NADPH + 3-Oxoacyl-CoA  (cytosol)

3. 3_Hydroxybutyryl_CoA_reductase (rxn11381_c0), EC 1.1.1.36
   NAD + M_3_Hydroxybutyryl_CoA <=> 2 H+ + NADH + Acetoacetyl-CoA  (cytosol)
   Genes: CP000140_1_1518

4. (R)-3-Hydroxybutanoyl-CoA:NADP+ oxidoreductase (rxn01453_c0), EC 1.1.1.36
   H+ + NADPH + Acetoacetyl-CoA => NADP + (R)-3-Hydroxybutanoyl-CoA  (cytosol)
   Genes: CP000140_1_1518

5. (S)-3-Hydroxybutanoyl-CoA:NADP+ oxidoreductase (rxn03861_c0), EC 1.1.1.36
   2 H+ + NADPH + Acetoacetyl-CoA => NADP + 3-Hydroxybutanoyl-CoA  (cytosol)
   Genes: CP000140_1_1518

6. (3R)-3-Hydroxyacyl-CoA:NADP+ oxidoreductase (rxn12767_c0), EC 1.1.1.36
   H+ + NADPH + 3-Oxodecanoyl-CoA <=> NADP + (R)-Hydroxydecanoyl-CoA  (cytosol)
   Genes: CP000140_1_1518

7. (R)-Hydroxyacyl-CoA:NADP oxidoreductase (rxn12768_c0), EC 1.1.1.36
   H+ + NADPH + 3-Oxododecanoyl-CoA <=> NADP + (R)-3-Hydroxydodecanoyl-CoA  (cytosol)
   Genes: CP000140_1_1518

8. (3R)-3-Hydroxyacyl-CoA:NADP+ oxidoreductase (rxn12769_c0), EC 1.1.1.36
   H+ + NADPH + 3-Oxotetradecanoyl-CoA <=> NADP + (R)-3-hydroxytetradecanoyl-coa  (cytosol)
   Genes: CP000140_1_1518

9. (3R)-3-Hydroxyacyl-CoA:NADP+ oxidoreductase (rxn12770_c0), EC 1.1.1.36
   H+ + NADPH + 3-Oxohexanoyl-CoA <=> NADP + (R)-Hydroxyhexanoyl-CoA  (cytosol)
   Genes: CP000140_1_1518

10. (3R)-3-Hydroxyacyl-CoA:NADP+ oxidoreductase (rxn12771_c0), EC 1.1.1.36
   H+ + NADPH + 3-Oxooctanoyl-CoA <=> NADP + (R)-Hydroxyoctanoyl-CoA  (cytosol)
   Genes: CP000140_1_1518

Genes: CP000140_1_2286, CP000140_1_2777, CP000140_1_2794, CP000140_1_1518